Alternate Carbon Metabolism in Paraprevotella xylaniphila YIT 11841
Subsystem of EMBL GEMs Paraprevotella xylaniphila YIT 11841, a genome-scale metabolic model of Paraprevotella xylaniphila YIT 11841. It holds 77 reactions and 69 genes.
The model file names no subsystems; reactions are grouped by the subsystem or pathway that their identifiers have in BiGG, VMH, KEGG or MetaCyc, so a group may be only a fragment of its pathway.

- (S)-Propane-1,2-diol [extracellular space] <=> (S)-Propane-1,2-diol [cytosol]. S-Propane-1,2-diol facilitated transport, no gene assigned.
- H+ + L-Lactaldehyde + NADH <=> (S)-Propane-1,2-diol + NAD+ in the cytosol. Lacaldehyde reductase (S-propane-1,2-diol forming) (EC 1.1.1.77), encoded by E0E47_RS05845 [WP_008624523_1].
- 5-Dehydro-D-gluconate + H+ + NADPH <=> D-Gluconate + NADP+ in the cytosol. 5-dehydro-D-gluconate reductase (EC 1.1.1.69), encoded by E0E47_RS11555 [WP_039864973_1].
- D-Ribulose 5-phosphate <=> D-Arabinose 5-phosphate in the cytosol. Arabinose-5-phosphate isomerase (EC 5.3.1.13), encoded by E0E47_RS01720 [WP_008625211_1].
- D-Glyceraldehyde + H+ + NADH <=> Glycerol + NAD+ in the cytosol. Alcohol dehydrogenase (glycerol) (EC 1.1.1.72), encoded by E0E47_RS05845 [WP_008624523_1].
- NAD+ + Butanol <=> Butanal + H+ + NADH in the cytosol. Alcohol dehydrogenase (butanol) (EC 1.1.1, 1.1.1.-), encoded by E0E47_RS05845 [WP_008624523_1].
- D-Altronate => 2-Dehydro-3-deoxy-D-gluconate + H2O in the cytosol. Altronate hydrolase (EC 4.2.1.7), encoded by WP_008629200.1.
- 2-Dehydro-3-deoxy-D-gluconate + ATP => 2-Dehydro-3-deoxy-D-gluconate 6-phosphate + ADP + H+ in the cytosol. 2-dehydro-3-deoxygluconokinase (EC 2.7.1.45), encoded by WP_040603127.1.
- D Arabinose <=> D-Ribulose in the cytosol. L-fucose isomerase (EC 5.3.1.3), encoded by WP_008625755.1 or WP_087944102.1.
- L-Arabinose <=> L-Ribulose in the cytosol. L-arabinose isomerase (EC 5.3.1.4), encoded by WP_008624063.1.
- ATP + L-Ribulose => ADP + H+ + L-Ribulose 5-phosphate in the cytosol. L-ribulokinase (L-ribulose) (EC 2.7.1.16), encoded by WP_008624064.1.
- L-Ribulose 5-phosphate <=> D-Xylulose 5-phosphate in the cytosol. L-ribulose-phosphate 4-epimerase (EC 5.1.3.4), encoded by E0E47_RS02355 [WP_008624062_1].
- H2O + Cyclic diguanosine monophosphate => H+ + 5-Phosphoguanylyl(3->5)guanosine in the cytosol. 3,5-cyclic-nucleotide phosphodiesterase, encoded by rprY [WP_008620761_1] or WP_008623978.1 or WP_008628711.1.
- 2,4-Dihydroxyhept-2-enedioate => Pyruvate + Succinic semialdehyde in the cytosol. 2,4-dihydroxyhept-2-ene-1,7-dioic acid aldolase (EC 4.1.2.52), no gene assigned.
- D-tartrate => H2O + Oxaloacetate in the cytosol. D(-)-tartrate dehydratase (EC 4.2.1.81), encoded by WP_040603179.1.
- L-Fucose <=> L-fuculose in the cytosol. L-fucose isomerase (EC 5.3.1.3), encoded by WP_008625755.1.
- ATP + L-fuculose => ADP + L-Fuculose 1-phosphate + H+ in the cytosol. L-fuculokinase (EC 2.7.1.51), no gene assigned.
- L-Fuculose 1-phosphate <=> Dihydroxyacetone phosphate + L-Lactaldehyde in the cytosol. L-fuculose 1-phosphate aldolase (EC 4.1.2.17), encoded by WP_008625754.1.
- Dihydroxyacetone phosphate + H2O => Dihydroxyacetone + Phosphate in the cytosol. Alkaline phosphatase (EC 3.1.3.2), encoded by WP_008629039.1.
- Glycerol 3-phosphate + NADP+ <=> Dihydroxyacetone phosphate + H+ + NADPH in the cytosol. Glycerol-3-phosphate dehydrogenase (NADP) (EC 1.1.1.94), encoded by E0E47_RS16850 [WP_008628561_1].
- D-Tagatose 1,6-biphosphate <=> Dihydroxyacetone phosphate + Glyceraldehyde 3-phosphate in the cytosol. Tagatose-bisphosphate aldolase (EC 4.1.2.40), no gene assigned.
- H2O + Sucrose 6-phosphate => D-Fructose + D-Glucose 6-phosphate in the cytosol. Beta-fructofuranosidase (EC 3.2.1.26), encoded by WP_008624364.1.
- ATP + D-Fructose => ADP + D-Fructose 6-phosphate + H+ in the cytosol. Hexokinase (D-fructose:ATP) (EC 2.7.1.4), encoded by WP_008626849.1 or WP_008629395.1.
- D-Fructose 6-phosphate + H2O => D-Fructose + Phosphate in the cytosol. D-fructose 6-phosphate phosphatase, encoded by E0E47_RS11700 [WP_008627978_1].
- D-Glucose <=> D-Fructose in the cytosol. Xylose isomerase (EC 5.3.1.5), encoded by WP_008626667.1.
- D-Mannose 6-phosphate <=> D-Fructose 6-phosphate in the cytosol. Mannose-6-phosphate isomerase (EC 5.3.1.8), encoded by E0E47_RS03695 [WP_008625244_1] or WP_008625375.1 or WP_008627539.1 or WP_008630146.1.
- D-Glucose 1-phosphate <=> D-Glucose 6-phosphate in the cytosol. Phosphoglucomutase (EC 5.4.2.5), encoded by WP_008625119.1 or E0E47_RS16840 [WP_008628563_1] or WP_008628951.1.
- D-Glucose 6-phosphate + UDPglucose => H+ + Alpha,alpha'-Trehalose 6-phosphate + UDP in the cytosol. Alpha,alpha-trehalose-phosphate synthase (UDP-forming) (EC 2.4.1.15), no gene assigned.
- H2O + Alpha,alpha'-Trehalose 6-phosphate => D-Glucose 6-phosphate + D-Glucose in the cytosol. Trehalose-6-phosphate hydrolase (EC 3.2.1.93), encoded by WP_008625249.1.
- Glycerol 3-phosphate + H2O => Glycerol + Phosphate in the cytosol. Glycerol-3-phosphatase (EC 3.1.3.21), encoded by E0E47_RS11700 [WP_008627978_1].
- Beta D-Galactose => D-Galactose in the periplasm. Aldose-1-epimerase (EC 5.1.3.3), encoded by WP_008624991.1.
- H2O + Melibiose => D-Galactose + D-Glucose in the cytosol. A-galactosidase (melibiose) (EC 3.2.1.22), encoded by WP_008626535.1 or WP_008626694.1 or WP_040602718.1.
- ATP + D-Galactose <=> ADP + Alpha-D-Galactose 1-phosphate + H+ in the cytosol. Galactokinase (EC 2.7.1.6), encoded by WP_008624053.1 or WP_008626750.1.
- Galactitol 1-phosphate + NAD+ <=> H+ + NADH + D-Tagatose 6-phosphate in the cytosol. Galactitol-1-phosphate dehydrogenase (EC 1.1.1.251, 1.1.1.), encoded by WP_008629194.1.
- ATP + D-Tagatose 6-phosphate => ADP + H+ + D-Tagatose 1,6-biphosphate in the cytosol. Phosphofructokinase (EC 2.7.1.56), encoded by pfkA [WP_008627064_1].
- D-Glucuronate <=> D-Fructuronate in the cytosol. Glucuronate isomerase (D-glucuronate) (EC 5.3.1.12), encoded by WP_008628463.1.
- D-Mannonate + NAD+ <=> D-Fructuronate + H+ + NADH in the cytosol. Mannonate oxidoreductase (EC 1.1.1.57), no gene assigned.
- D-Galacturonate <=> D-Tagaturonate in the cytosol. Glucuronate isomerase (D-galacturonate) (EC 5.3.1.12), encoded by WP_008628463.1.
- D-Altronate + NAD+ <=> H+ + NADH + D-Tagaturonate in the cytosol. Tagaturonate reductase (EC 1.1.1.58), encoded by WP_008629198.1.
- H+ + Hydroxypyruvate + NADH => (R)-Glycerate + NAD+ in the cytosol. Hydroxypyruvate reductase (NADH) (EC 1.1.1.81), encoded by WP_008625373.1 or E0E47_RS03630 [WP_008629069_1].
- Myo-Inositol + NADP+ <=> H+ + NADPH + 2-Inosose in the cytosol. Ketoinositol reductase, encoded by WP_008627474.1.
- H2O + Lactose => D-Galactose + D-Glucose in the cytosol. B-galactosidase (EC 3.2.1.23), encoded by WP_008626328.1 or WP_008626491.1 or WP_040603099.1 or WP_040603272.1.
- H2O + Lactose => D-Galactose + D-Glucose in the periplasm. B-galactosidase (EC 3.2.1.23), encoded by WP_008624182.1 or WP_008626491.1.
- D-Mannonate => 2-Dehydro-3-deoxy-D-gluconate + H2O in the cytosol. D-mannonate hydrolyase (EC 4.2.1.8), encoded by WP_008628461.1.
- 2-Oxobutanoate + CoA => Formate + Propanoyl-CoA in the cytosol. 2-Oxobutanoate formate lyase (EC 2.3.1.54), encoded by pflB [WP_008625013_1] or (pflA [WP_008625012_1] and pflB [WP_008625013_1]).
- 2-Oxobutanoate + CoA + Ferredoxin (oxidized form 4:2) <=> CO2 + H+ + Propanoyl-CoA + Ferredoxin (reduced form 4:2) in the cytosol. Pyruvate synthase, no gene assigned.
- Propanoyl-CoA + Succinate => Propionate (n-C3:0) + Succinyl-CoA in the cytosol. Propanoyl-CoA: succinate CoA-transferase (EC 2.8.3.1), encoded by E0E47_RS11615 [WP_008627922_1].
- ADP + Propanoyl phosphate <=> ATP + Propionate (n-C3:0) in the cytosol. Propionate kinase (EC 2.7.2.15), encoded by WP_008625523.1.
- Succinyl-CoA => (S)-Methylmalonyl-CoA in the cytosol. Methylmalonyl-CoA mutase, encoded by WP_008629905.1.
- H+ + (S)-Methylmalonyl-CoA => CO2 + Propanoyl-CoA in the cytosol. Methylmalonyl-CoA decarboxylase (EC 4.1.1.9), no gene assigned.
- Phosphate + Propanoyl-CoA => CoA + Propanoyl phosphate in the cytosol. Phosphate acetyltransferase (EC 2.3.1.8), encoded by WP_008625525.1.
- (R)-Methylmalonyl-CoA <=> (S)-Methylmalonyl-CoA in the cytosol. Methylmalonyl-CoA epimerase (EC 5.1.99.1), encoded by mce [WP_008625944_1].
- Succinyl-CoA => (R)-Methylmalonyl-CoA in the cytosol. Methylmalonyl-CoA mutase (EC 5.4.99.2), encoded by WP_008629905.1 or (WP_008629905.1 and WP_008629906.1).
- ATP + CoA + Phenylacetic acid => AMP + Phenylacetyl-CoA + Diphosphate in the cytosol. Phenylacetate-CoA ligase (EC 6.2.1.30), encoded by WP_008629554.1.
- 2-Phosphoglycolate + H2O => Glycolate + Phosphate in the cytosol. Phosphoglycolate phosphatase (EC 3.1.3.18), encoded by WP_008624341.1 or WP_008630249.1.
- 2-Demethylmenaquinone 8 + Glycolate => 2-Demethylmenaquinol 8 + Glyoxylate in the cytosol. Glycolate oxidase, no gene assigned.
- D-Mannose 1-phosphate <=> D-Mannose 6-phosphate in the cytosol. Phosphomannomutase (EC 5.4.2.8), encoded by WP_008628260.1 or WP_008628319.1 or WP_008629471.1.
- H2O + D-Mannose 6-phosphate => D-Mannose + Phosphate in the cytosol. Mannose 6-phosphate phosphatase, encoded by E0E47_RS11700 [WP_008627978_1].
- ATP + D-Mannose => ADP + H+ + D-Mannose 6-phosphate in the cytosol. Hexokinase (D-mannose:ATP) (EC 2.7.1.7), no gene assigned.
- 2-Deoxy-D-ribose 1-phosphate <=> 2-Deoxy-D-ribose 5-phosphate in the cytosol. Phosphopentomutase 2 (deoxyribose) (EC 5.4.2.7), no gene assigned.
- 2-Deoxy-D-ribose 5-phosphate => Acetaldehyde + Glyceraldehyde 3-phosphate in the cytosol. Deoxyribose-phosphate aldolase (EC 4.1.2.4), encoded by WP_008628078.1.
- H2O + Alpha-D-Ribose 5-phosphate => Phosphate + D-Ribose in the cytosol. Ribose 5-phosphate phosphatase, encoded by E0E47_RS11700 [WP_008627978_1].
- H2O + Sucrose => D-Fructose + D-Glucose in the cytosol. Sucrose hydrolyzing enzyme (EC 3.2.1.48), encoded by WP_008624364.1.
- UDPglucose <=> UDPgalactose in the cytosol. UDPglucose 4-epimerase (EC 5.1.3.2), encoded by galE [WP_008622763_1] or WP_008626692.1 or WP_008628406.1.
- D-Xylose <=> D-Xylulose in the cytosol. Xylose isomerase (EC 5.3.1.5), encoded by WP_008626667.1.
- ATP + D-Xylulose => ADP + H+ + D-Xylulose 5-phosphate in the cytosol. Xylulokinase (EC 2.7.1.17), encoded by WP_008626665.1.
- ATP + L-Xylulose => ADP + H+ + L-Xylulose 5-phosphate in the cytosol. L-xylulokinase (EC 2.7.1.53), no gene assigned.
- L-Xylulose 5-phosphate => L-Ribulose 5-phosphate in the cytosol. L-xylulose 5-phosphate 3-epimerase (EC 5.1.3.22), encoded by E0E47_RS02355 [WP_008624062_1].
- Maltose + Maltotriose => D-Glucose + Maltotetraose in the cytosol. Amylomaltase (maltotriose) (EC 2.4.1.25), encoded by WP_040602463.1.
- Maltose + Maltotetraose => D-Glucose + Maltopentaose in the cytosol. Amylomaltase (maltotetraose) (EC 2.4.1.25), encoded by WP_040602463.1.
- Maltose + Maltopentaose => D-Glucose + Maltohexaose in the cytosol. Amylomaltase (maltopentaose) (EC 2.4.1.25), encoded by WP_040602463.1.
- Maltose + Maltohexaose => D-Glucose + Maltoheptaose in the cytosol. Amylomaltase (maltohexaose) (EC 2.4.1.25), encoded by WP_040602463.1.
- H2O + Maltoheptaose => D-Glucose + Maltohexaose in the cytosol. Maltodextrin glucosidase (maltoheptaose) (EC 3.2.1.20), encoded by WP_008626694.1.
- H2O + Maltohexaose => D-Glucose + Maltopentaose in the cytosol. Maltodextrin glucosidase (maltohexaose) (EC 3.2.1.20), encoded by WP_008626694.1.
- H2O + Maltopentaose => D-Glucose + Maltotetraose in the cytosol. Maltodextrin glucosidase (maltopentaose) (EC 3.2.1.74), encoded by WP_008626694.1.
- H2O + Maltotetraose => D-Glucose + Maltotriose in the cytosol. Maltodextrin glucosidase (maltotetraose), encoded by WP_008626694.1.
- H2O + Maltotriose => D-Glucose + Maltose in the cytosol. Maltodextrin glucosidase (maltotriose) (EC 3.2.1.20), encoded by WP_008626694.1.